One subsystem of AGORA2 Escherichia coli KTE8, a genome-scale metabolic model of Escherichia coli KTE8, version 2.01: 31 reactions and 49 genes.

reaction | equation | compartment | EC | gene rule | PMID
5-dehydro-D-gluconate reductase | 5-Dehydro-D-gluconate + H+ + NADPH ⇌ D-gluconate + NADP+ | cytosol | 1.1.1.69 | WCI_RS01120 or WP_000998702.1 | -
Gluconate dehydratase | D-gluconate → 2-Dehydro-3-deoxy-D-gluconate + H2O | cytosol | 4.2.1.39 | WP_001273939.1 | -
gluconokinase | ATP + D-gluconate → 6-Phospho-D-gluconate + ADP + H+ | cytosol | 2.7.1.12 | (WCI_RS05465 or WCI_RS01110 or WP_000108320.1) or (WCI_RS05465 or WP_000108320.1 or WCI_RS01110) | -
6-phosphogluconate dehydratase | 6-Phospho-D-gluconate → 2-Dehydro-3-deoxy-D-gluconate 6-phosphate + H2O | cytosol | 4.2.1.12 | 1169328.3.2021_2.peg | -
2-dehydro-3-deoxy-phosphogluconate aldolase | 2-Dehydro-3-deoxy-D-gluconate 6-phosphate → Glyceraldehyde 3-phosphate + Pyruvate | cytosol | 4.1.2.14 | - | -
2-Deoxy-D-ribose-5-phosphate acetaldehyde-lyase | 2-deoxy-D-ribose 5-phosphate(2-) ⇌ Acetaldehyde + Glyceraldehyde 3-phosphate | cytosol | 4.1.2.4 | WCI_RS23325 | -
Transaldolase | Glyceraldehyde 3-phosphate + Sedoheptulose 7-phosphate ⇌ D-Erythrose 4-phosphate + D-Fructose 6-phosphate | cytosol | 2.2.1.2 | 1169328.3.2705_41.peg or 1169328.3.51_41.peg | -
Sedoheptulose 1,7-bisphosphate D-glyceraldehyde-3-phosphate-lyase | Sedoheptulose 1,7-bisphosphate ⇌ Dihydroxyacetone phosphate + D-Erythrose 4-phosphate | cytosol | 4.1.2.13 | WCI_RS08655 or WCI_RS12455 or WP_000440772.1 | -
Transketolase | D-Erythrose 4-phosphate + D-xylulose 5-phosphate(2-) ⇌ D-Fructose 6-phosphate + Glyceraldehyde 3-phosphate | cytosol | 2.2.1.1 | 1169328.3.2706_42.peg or 1169328.3.3165_42.peg or 1169328.3.4252_42.peg | -
D-xylulose-5-phosphate:thiamin diphosphate glycolaldehydetransferase | H+ + Thiamine diphosphate + D-xylulose 5-phosphate(2-) ⇌ alpha,beta-Dihydroxyethyl-ThDP + Glyceraldehyde 3-phosphate | cytosol | - | WP_000006804.1 | -
Transketolase | alpha-D-Ribose 5-phosphate + D-xylulose 5-phosphate(2-) ⇌ Glyceraldehyde 3-phosphate + Sedoheptulose 7-phosphate | cytosol | 2.2.1.1 | 1169328.3.2706_42.peg or 1169328.3.3165_42.peg or 1169328.3.4252_42.peg | -
ATPSedoheptulose 7-phosphate 1-phosphotransferase | ATP + Sedoheptulose 7-phosphate → ADP + H+ + Sedoheptulose 1,7-bisphosphate | cytosol | 2.7.1.11 | WCI_RS02995 | -
Phosphogluconate Dehydrogenase | 6-Phospho-D-gluconate + NADP+ → CO2 + NADPH + D-ribulose 5-phosphate(2-) | cytosol | 1.1.1.351, 1.1.1.44 | 1169328.3.2290_18.peg | -
Ribulose 5-Phosphate 3-Epimerase | D-ribulose 5-phosphate(2-) ⇌ D-xylulose 5-phosphate(2-) | cytosol | 5.1.3.1 | WCI_RS05760 or WP_000816280.1 | -
Ribose-5-Phosphate Isomerase | alpha-D-Ribose 5-phosphate ⇌ D-ribulose 5-phosphate(2-) | cytosol | 5.3.1.6 | 1169328.3.3140_39.peg or 1169328.3.4565_40.peg | -
Deoxyribokinase | ATP + 2-deoxy-D-ribose → 2-deoxy-D-ribose 5-phosphate(2-) + ADP + H+ | cytosol | 2.7.1.15 | WP_000350265.1 or WCI_RS08110 or WCI_RS07480 or WP_000196715.1 or WP_001361791.1 or WCI_RS03865 | -
2-Deoxy-D-Ribose 1-Phosphate 1, 5-Phosphomutase Ec:5.4.2.7 | 2-Deoxy-D-ribose 1-phosphate ⇌ 2-deoxy-D-ribose 5-phosphate(2-) | cytosol | 5.4.2.7 | (WP_000090648.1 or WCI_RS23315 or WP_000816460.1) or WCI_RS01710 | -
glucose 6-phosphate dehydrogenase | D-Glucose 6-phosphate + NADP+ → 6-phospho-D-glucono-1,5-lactone + H+ + NADPH | cytosol | - | WCI_RS14030 or WP_000301727.1 | -
6-Phosphogluconolactonase | 6-phospho-D-glucono-1,5-lactone + H2O → 6-Phospho-D-gluconate + H+ | cytosol | 3.1.1.31 | 1169328.3.830_32.peg | -
Glucose dehydrogenase (ubiquinone-8 as acceptor), periplasmatic | D-glucose [periplasm] + H2O [periplasm] + Ubiquinone-8 [cytosol] → D-gluconate [periplasm] + H+ [periplasm] + Ubiquinol-8 [cytosol] | several | - | - | -
beta-D-Glucose:quinone 1-oxoreductase (menaquinone) | beta D-glucose + Menaquinone 8 ⇌ Gluconolactone + Menaquinol 8 | cytosol | - | 1169328.3.178_17.peg | -
beta-D-Glucose:quinone 1-oxoreductase (ubiquinone), irreversible | beta D-glucose + Ubiquinone-8 → Gluconolactone + Ubiquinol-8 | cytosol | - | 1169328.3.178_17.peg | -
ATP:Sedoheptulose 1-Phosphotransferase | Sedoheptulose + ATP ⇌ Sedoheptulose 1-phosphate + ADP + H+ | cytosol | 2.7.1.3 | WCI_RS02675 | -
L-idonate 5-dehydrogenase | 5-Dehydro-D-gluconate + H+ + NADH ⇌ L-Idonate + NAD+ | cytosol | 1.1.1.264 | (WP_001197423.1 or WCI_RS01115) or (WCI_RS01115 or WP_001197423.1) | -
L-indonate 5-dehydrogenase (NADP) | 5-Dehydro-D-gluconate + H+ + NADPH → L-Idonate + NADP+ | cytosol | 1.1.1.264 | (WP_001197423.1 or WCI_RS01115) or (WP_001197423.1 or WCI_RS01115) | -
Phosphopentomutase | alpha-D-Ribose 1-phosphate ⇌ alpha-D-Ribose 5-phosphate | cytosol | 5.4.2.-, 5.4.2.2, 5.4.2.7 | (WP_000090648.1 or WCI_RS23315 or WP_000816460.1) or (WCI_RS16095 or WP_000775786.1) or WCI_RS01710 | -
Phosphoribosylpyrophosphate Synthetase | ATP + alpha-D-Ribose 5-phosphate ⇌ AMP + H+ + 5-Phospho-alpha-D-ribose 1-diphosphate | cytosol | 2.7.6.1 | WCI_RS16650 or WP_001298109.1 | -
Ribokinase | ATP + D-ribose → ADP + H+ + alpha-D-Ribose 5-phosphate | cytosol | 2.7.1.15 | WCI_RS03865 or WP_001361791.1 or WP_000196715.1 or WCI_RS07480 or WP_000350265.1 or WCI_RS08110 | -
D-Ribulokinase | ATP + D-ribulose → ADP + H+ + D-ribulose 5-phosphate(2-) | cytosol | 2.7.1.47 | (WCI_RS22915 or WP_000951858.1) or (WCI_RS12420 or WP_001195581.1) | -
L-ribulokinase (L-ribulose) | ATP + L-Ribulose → ADP + H+ + L-Ribulose 5-phosphate | cytosol | 2.7.1.16 | WCI_RS22915 or WP_000951858.1 | -
Xylulokinase | ATP + D-xylulose → ADP + H+ + D-xylulose 5-phosphate(2-) | cytosol | 2.7.1.17 | WCI_RS04845 | -

Subsystem: Pentose phosphate pathway